One subsystem of iRS605_fixed (opencobra/m_model_collection), a genome-scale metabolic model of an organism or community that the file does not name: 11 reactions.
The model file names no subsystems; reactions are grouped by the subsystem or pathway that their identifiers have in BiGG, VMH, KEGG or MetaCyc, so a group may be only a fragment of its pathway.

reaction | equation | compartment | EC | gene rule | PMID
ATP synthase (four protons for one ATP) | ADP [cytosol] + 4 H+ [extracellular space] + Phosphate [cytosol] <-> ATP [cytosol] + H2O [cytosol] + 3 H+ [cytosol] | several | 3.6.3.14 | - | -
cytochrome oxidase bd (ubiquinol-8: 2 protons) | Ubiquinol-8 [cytosol] + 0.5 O2 [cytosol] + 2 H+ [cytosol] -> Ubiquinone-8 [cytosol] + H2O [cytosol] + 2 H+ [extracellular space] | several | - | - | -
cytochrome oxidase bo3 (ubiquinol-8: 2.5 protons) | Ubiquinol-8 [cytosol] + 0.5 O2 [cytosol] + 2.5 H+ [cytosol] -> Ubiquinone-8 [cytosol] + H2O [cytosol] + 2.5 H+ [extracellular space] | several | - | - | -
formate dehydrogenase (quinone-8: 2 protons) | Formate [cytosol] + Ubiquinone-8 [cytosol] + 3 H+ [cytosol] -> Ubiquinol-8 [cytosol] + 2 H+ [extracellular space] + CO2 [cytosol] | several | 1.2.2.1 | - | -
Glucose dehydrogenase (ubiquinone-8 as acceptor) | Ubiquinone-8 [cytosol] + D-Glucose [extracellular space] + H2O [extracellular space] -> Ubiquinol-8 [cytosol] + D-Gluconate [extracellular space] + H+ [extracellular space] | several | - | - | -
D-lactate dehydrogenase | Ubiquinone-8 + D-Lactate -> Ubiquinol-8 + Pyruvate | cytosol | - | - | -
NADH dehydrogenase (Menaquinone 7 & 2 protons) | NADH [cytosol] + 3 H+ [cytosol] + Menaquinone 7 [cytosol] -> NAD+ [cytosol] + Menaquinol 7 [cytosol] + 2 H+ [extracellular space] | several | - | - | -
NADH dehydrogenase (menaquinone-8 & 2 protons) | Menaquinone 8 [cytosol] + NADH [cytosol] + 3 H+ [cytosol] -> NAD+ [cytosol] + Menaquinol 8 [cytosol] + 2 H+ [extracellular space] | several | 1.6.5.3 | - | -
NADH dehydrogenase (demethylmenaquinone-8 & 2.8 protons) | NADH [cytosol] + 3.8 H+ [cytosol] + 2-Demethylmenaquinone 8 [cytosol] -> NAD+ [cytosol] + 2-Demethylmenaquinol 8 [cytosol] + 2.8 H+ [extracellular space] | several | 1.6.5.3 | - | -
succinate dehyrdogenase | Ubiquinone-8 + FADH2 <-> Ubiquinol-8 + FAD | cytosol | - | - | -
thioredoxin reductase (NADPH) | Oxidized thioredoxin + H+ + NADPH -> NADP+ + Reduced thioredoxin | cytosol | 1.6.4.5, 1.8.1.9 | - | -

Subsystem: Oxidative Phosphorylation